Reactions with no subsystem in Saccharomyces cerevisiae S288C (part 34 of 84)
Subsystem of RBA model of The Consensus Genome-Scale Metabolic Model of Yeast (SchubertP/DeleteriousGenes), a genome-scale metabolic model of Saccharomyces cerevisiae S288C. It holds 5178 reactions and 1384 genes.

reaction | equation | compartment | EC | gene rule | PMID
PROD_YGR282C: production reaction for YGR282C (µmol) | 0.031 Ala-tRNA(Ala) [cytoplasm] + 0.626 GTP [cytoplasm] + 0.939 H2O [cytoplasm] + 0.004 Cys-tRNA(Cys) [cytoplasm] + 0.024 Asp-tRNA(Asp) [cytoplasm] + 0.015 Glu-tRNA(Glu) [cytoplasm] + 0.018 Phe-tRNA(Phe) [cytoplasm] + 0.021 Gly-tRNA(Gly) [cytoplasm] + 0.002 His-tRNA(His) [cytoplasm] + 0.011 Ile-tRNA(Ile) [cytoplasm] + 0.016 Lys-tRNA(Lys) [cytoplasm] + 0.018 Leu-tRNA(Leu) [cytoplasm] + 0.005 Met-tRNA(Met) [cytoplasm] + 0.016 Asn-tRNA(Asn) [cytoplasm] + 0.006 Pro-tRNA(Pro) [cytoplasm] + 0.013 Gln-tRNA(Gln) [cytoplasm] + 0.004 Arg-tRNA(Arg) [cytoplasm] + 0.036 Ser-tRNA(Ser) [cytoplasm] + 0.027 Thr-tRNA(Thr) [cytoplasm] + 0.025 Val-tRNA(Val) [cytoplasm] + 0.009 Trp-tRNA(Trp) [cytoplasm] + 0.012 Tyr-tRNA(Tyr) [cytoplasm] + 0.313 ATP [cytoplasm] → 0.031 tRNA(Ala) [cytoplasm] + 0.626 GDP [cytoplasm] + 0.939 phosphate [cytoplasm] + 1.252 H+ [cytoplasm] + 0.004 tRNA(Cys) [cytoplasm] + 0.024 tRNA(Asp) [cytoplasm] + 0.015 tRNA(Glu) [cytoplasm] + 0.018 tRNA(Phe) [cytoplasm] + 0.021 tRNA(Gly) [cytoplasm] + 0.002 tRNA(His) [cytoplasm] + 0.011 tRNA(Ile) [cytoplasm] + 0.016 tRNA(Lys) [cytoplasm] + 0.018 tRNA(Leu) [cytoplasm] + 0.005 tRNA(Met) [cytoplasm] + 0.016 tRNA(Asn) [cytoplasm] + 0.006 tRNA(Pro) [cytoplasm] + 0.013 tRNA(Gln) [cytoplasm] + 0.004 tRNA(Arg) [cytoplasm] + 0.036 tRNA(Ser) [cytoplasm] + 0.027 tRNA(Thr) [cytoplasm] + 0.025 tRNA(Val) [cytoplasm] + 0.009 tRNA(Trp) [cytoplasm] + 0.012 tRNA(Tyr) [cytoplasm] + 0.313 capacity pm_translation [cytoplasm] + 0.313 ADP [cytoplasm] + 0.01565 capacity pm_folding [cytoplasm] + macromolecule YGR282C (P15703) [extracellular] | several | - | - | -
V_EC_13BGHe_iso2: 13BGHe_iso2_enzyme concentration (µmol) | macromolecule YGR282C (P15703) [extracellular] + 30.744 fwd efficiency 13BGHe_iso2_enzyme [cytoplasm] → 0.313 compartment density for cell [cell] | several | - | BGL2 | -
PROD_YGR286C: production reaction for YGR286C (µmol) | 0.034 Ala-tRNA(Ala) + 0.75 GTP + 1.125 H2O + 0.01 Cys-tRNA(Cys) + 0.02 Asp-tRNA(Asp) + 0.024 Glu-tRNA(Glu) + 0.007 Phe-tRNA(Phe) + 0.022 Gly-tRNA(Gly) + 0.01 His-tRNA(His) + 0.02 Ile-tRNA(Ile) + 0.033 Lys-tRNA(Lys) + 0.032 Leu-tRNA(Leu) + 0.018 Met-tRNA(Met) + 0.012 Asn-tRNA(Asn) + 0.011 Pro-tRNA(Pro) + 0.015 Gln-tRNA(Gln) + 0.018 Arg-tRNA(Arg) + 0.026 Ser-tRNA(Ser) + 0.033 Thr-tRNA(Thr) + 0.014 Val-tRNA(Val) + 0.005 Trp-tRNA(Trp) + 0.011 Tyr-tRNA(Tyr) + 0.001 [2Fe-2S] iron-sulfur cluster + 0.375 ATP → 0.034 tRNA(Ala) + 0.75 GDP + 1.125 phosphate + 1.5 H+ + 0.01 tRNA(Cys) + 0.02 tRNA(Asp) + 0.024 tRNA(Glu) + 0.007 tRNA(Phe) + 0.022 tRNA(Gly) + 0.01 tRNA(His) + 0.02 tRNA(Ile) + 0.033 tRNA(Lys) + 0.032 tRNA(Leu) + 0.018 tRNA(Met) + 0.012 tRNA(Asn) + 0.011 tRNA(Pro) + 0.015 tRNA(Gln) + 0.018 tRNA(Arg) + 0.026 tRNA(Ser) + 0.033 tRNA(Thr) + 0.014 tRNA(Val) + 0.005 tRNA(Trp) + 0.011 tRNA(Tyr) + 0.375 capacity pm_translation + 0.375 ADP + 0.01875 capacity pm_folding + macromolecule YGR286C (P32451) | cytoplasm | - | - | -
V_EC_r_0229: r_0229_enzyme concentration (µmol) | macromolecule YGR286C (P32451) [cytoplasm] + 29.718 fwd efficiency r_0229_enzyme [cytoplasm] + 29.718 rev efficiency r_0229_enzyme [cytoplasm] → 0.375 compartment density for c [cytoplasm] + 0.375 compartment density for cell [cell] | several | - | BIO2 | -
PROD_YGR287C: production reaction for YGR287C (µmol) | 0.03 Ala-tRNA(Ala) + 1.178 GTP + 1.767 H2O + 0.005 Cys-tRNA(Cys) + 0.044 Asp-tRNA(Asp) + 0.048 Glu-tRNA(Glu) + 0.037 Phe-tRNA(Phe) + 0.033 Gly-tRNA(Gly) + 0.014 His-tRNA(His) + 0.033 Ile-tRNA(Ile) + 0.047 Lys-tRNA(Lys) + 0.039 Leu-tRNA(Leu) + 0.009 Met-tRNA(Met) + 0.035 Asn-tRNA(Asn) + 0.03 Pro-tRNA(Pro) + 0.013 Gln-tRNA(Gln) + 0.025 Arg-tRNA(Arg) + 0.048 Ser-tRNA(Ser) + 0.029 Thr-tRNA(Thr) + 0.022 Val-tRNA(Val) + 0.02 Trp-tRNA(Trp) + 0.028 Tyr-tRNA(Tyr) + 0.589 ATP → 0.03 tRNA(Ala) + 1.178 GDP + 1.767 phosphate + 2.356 H+ + 0.005 tRNA(Cys) + 0.044 tRNA(Asp) + 0.048 tRNA(Glu) + 0.037 tRNA(Phe) + 0.033 tRNA(Gly) + 0.014 tRNA(His) + 0.033 tRNA(Ile) + 0.047 tRNA(Lys) + 0.039 tRNA(Leu) + 0.009 tRNA(Met) + 0.035 tRNA(Asn) + 0.03 tRNA(Pro) + 0.013 tRNA(Gln) + 0.025 tRNA(Arg) + 0.048 tRNA(Ser) + 0.029 tRNA(Thr) + 0.022 tRNA(Val) + 0.02 tRNA(Trp) + 0.028 tRNA(Tyr) + 0.589 capacity pm_translation + 0.589 ADP + 0.02945 capacity pm_folding + macromolecule YGR287C (P53051) | cytoplasm | - | - | -
V_EC_MALT_iso2: MALT_iso2_enzyme concentration (µmol) | macromolecule YGR287C (P53051) [cytoplasm] + 12.816 fwd efficiency MALT_iso2_enzyme [cytoplasm] → 0.589 compartment density for c [cytoplasm] + 0.589 compartment density for cell [cell] | several | - | IMA1 | -
PROD_YGR289C: production reaction for YGR289C (µmol) | 0.055 Ala-tRNA(Ala) [cytoplasm] + 1.232 GTP [cytoplasm] + 4.312 H2O [cytoplasm] + 0.014 Cys-tRNA(Cys) [cytoplasm] + 0.022 Asp-tRNA(Asp) [cytoplasm] + 0.035 Glu-tRNA(Glu) [cytoplasm] + 0.031 Phe-tRNA(Phe) [cytoplasm] + 0.049 Gly-tRNA(Gly) [cytoplasm] + 0.002 His-tRNA(His) [cytoplasm] + 0.043 Ile-tRNA(Ile) [cytoplasm] + 0.032 Lys-tRNA(Lys) [cytoplasm] + 0.067 Leu-tRNA(Leu) [cytoplasm] + 0.018 Met-tRNA(Met) [cytoplasm] + 0.031 Asn-tRNA(Asn) [cytoplasm] + 0.014 Pro-tRNA(Pro) [cytoplasm] + 0.022 Gln-tRNA(Gln) [cytoplasm] + 0.02 Arg-tRNA(Arg) [cytoplasm] + 0.053 Ser-tRNA(Ser) [cytoplasm] + 0.038 Thr-tRNA(Thr) [cytoplasm] + 0.032 Val-tRNA(Val) [cytoplasm] + 0.015 Trp-tRNA(Trp) [cytoplasm] + 0.023 Tyr-tRNA(Tyr) [cytoplasm] + 3.08 ATP [cytoplasm] + 0.001 GPI anchored protein (1 short and 1 long chain FAs) [endoplasmic reticulum] + 0.002 protein N-glycosylated [cell envelope] → 0.055 tRNA(Ala) [cytoplasm] + 1.232 GDP [cytoplasm] + 4.312 phosphate [cytoplasm] + 4.928 H+ [cytoplasm] + 0.014 tRNA(Cys) [cytoplasm] + 0.022 tRNA(Asp) [cytoplasm] + 0.035 tRNA(Glu) [cytoplasm] + 0.031 tRNA(Phe) [cytoplasm] + 0.049 tRNA(Gly) [cytoplasm] + 0.002 tRNA(His) [cytoplasm] + 0.043 tRNA(Ile) [cytoplasm] + 0.032 tRNA(Lys) [cytoplasm] + 0.067 tRNA(Leu) [cytoplasm] + 0.018 tRNA(Met) [cytoplasm] + 0.031 tRNA(Asn) [cytoplasm] + 0.014 tRNA(Pro) [cytoplasm] + 0.022 tRNA(Gln) [cytoplasm] + 0.02 tRNA(Arg) [cytoplasm] + 0.053 tRNA(Ser) [cytoplasm] + 0.038 tRNA(Thr) [cytoplasm] + 0.032 tRNA(Val) [cytoplasm] + 0.015 tRNA(Trp) [cytoplasm] + 0.023 tRNA(Tyr) [cytoplasm] + 0.616 capacity pm_translation [cytoplasm] + 3.08 ADP [cytoplasm] + 0.0308 capacity pm_folding [cytoplasm] + 0.003 protein [endoplasmic reticulum] + 0.616 capacity pm_secretion [cytoplasm] + macromolecule YGR289C (P53048) [cell envelope] | several | - | - | -
V_EC_MALTt2_iso3: MALTt2_iso3_enzyme concentration (µmol) | macromolecule YGR289C (P53048) [cell envelope] → 0.616 compartment density for ce [cell envelope] + 0.616 compartment density for cell [cell] | several | - | MAL11 | -
V_EC_TREt2: TREt2_enzyme concentration (µmol) | macromolecule YGR289C (P53048) [cell envelope] + 4.5 fwd efficiency TREt2_enzyme [cytoplasm] → 0.616 compartment density for ce [cell envelope] + 0.616 compartment density for cell [cell] | several | - | MAL11 | -
PROD_YGR292W: production reaction for YGR292W (µmol) | 0.025 Ala-tRNA(Ala) + 1.168 GTP + 1.752 H2O + 0.005 Cys-tRNA(Cys) + 0.045 Asp-tRNA(Asp) + 0.043 Glu-tRNA(Glu) + 0.041 Phe-tRNA(Phe) + 0.037 Gly-tRNA(Gly) + 0.014 His-tRNA(His) + 0.035 Ile-tRNA(Ile) + 0.046 Lys-tRNA(Lys) + 0.038 Leu-tRNA(Leu) + 0.008 Met-tRNA(Met) + 0.029 Asn-tRNA(Asn) + 0.028 Pro-tRNA(Pro) + 0.017 Gln-tRNA(Gln) + 0.026 Arg-tRNA(Arg) + 0.044 Ser-tRNA(Ser) + 0.033 Thr-tRNA(Thr) + 0.024 Val-tRNA(Val) + 0.02 Trp-tRNA(Trp) + 0.026 Tyr-tRNA(Tyr) + 0.584 ATP → 0.025 tRNA(Ala) + 1.168 GDP + 1.752 phosphate + 2.336 H+ + 0.005 tRNA(Cys) + 0.045 tRNA(Asp) + 0.043 tRNA(Glu) + 0.041 tRNA(Phe) + 0.037 tRNA(Gly) + 0.014 tRNA(His) + 0.035 tRNA(Ile) + 0.046 tRNA(Lys) + 0.038 tRNA(Leu) + 0.008 tRNA(Met) + 0.029 tRNA(Asn) + 0.028 tRNA(Pro) + 0.017 tRNA(Gln) + 0.026 tRNA(Arg) + 0.044 tRNA(Ser) + 0.033 tRNA(Thr) + 0.024 tRNA(Val) + 0.02 tRNA(Trp) + 0.026 tRNA(Tyr) + 0.584 capacity pm_translation + 0.584 ADP + 0.0292 capacity pm_folding + macromolecule YGR292W (P53341) | cytoplasm | - | - | -
V_EC_MALT_iso3: MALT_iso3_enzyme concentration (µmol) | macromolecule YGR292W (P53341) [cytoplasm] + 13.338 fwd efficiency MALT_iso3_enzyme [cytoplasm] → 0.584 compartment density for c [cytoplasm] + 0.584 compartment density for cell [cell] | several | - | MAL12 | -
V_EC_MLTG1e_iso2: MLTG1e_iso2_enzyme concentration (µmol) | macromolecule YGR292W (P53341) [cytoplasm] + 31.266 fwd efficiency MLTG1e_iso2_enzyme [cytoplasm] → 0.584 compartment density for c [cytoplasm] + 0.584 compartment density for cell [cell] | several | - | MAL12 | -
V_EC_r_4420_iso2: r_4420_iso2_enzyme concentration (µmol) | macromolecule YGR292W (P53341) [cytoplasm] + 19.098 fwd efficiency r_4420_iso2_enzyme [cytoplasm] + 19.098 rev efficiency r_4420_iso2_enzyme [cytoplasm] → 0.584 compartment density for c [cytoplasm] + 0.584 compartment density for cell [cell] | several | - | MAL12 | -
PROD_YHL003C: production reaction for YHL003C (µmol) | 0.021 Ala-tRNA(Ala) [cytoplasm] + 0.822 GTP [cytoplasm] + 1.233 H2O [cytoplasm] + 0.005 Cys-tRNA(Cys) [cytoplasm] + 0.019 Asp-tRNA(Asp) [cytoplasm] + 0.018 Glu-tRNA(Glu) [cytoplasm] + 0.036 Phe-tRNA(Phe) [cytoplasm] + 0.015 Gly-tRNA(Gly) [cytoplasm] + 0.009 His-tRNA(His) [cytoplasm] + 0.025 Ile-tRNA(Ile) [cytoplasm] + 0.025 Lys-tRNA(Lys) [cytoplasm] + 0.046 Leu-tRNA(Leu) [cytoplasm] + 0.013 Met-tRNA(Met) [cytoplasm] + 0.015 Asn-tRNA(Asn) [cytoplasm] + 0.012 Pro-tRNA(Pro) [cytoplasm] + 0.012 Gln-tRNA(Gln) [cytoplasm] + 0.02 Arg-tRNA(Arg) [cytoplasm] + 0.032 Ser-tRNA(Ser) [cytoplasm] + 0.021 Thr-tRNA(Thr) [cytoplasm] + 0.032 Val-tRNA(Val) [cytoplasm] + 0.011 Trp-tRNA(Trp) [cytoplasm] + 0.024 Tyr-tRNA(Tyr) [cytoplasm] + 0.411 ATP [cytoplasm] → 0.021 tRNA(Ala) [cytoplasm] + 0.822 GDP [cytoplasm] + 1.233 phosphate [cytoplasm] + 1.644 H+ [cytoplasm] + 0.005 tRNA(Cys) [cytoplasm] + 0.019 tRNA(Asp) [cytoplasm] + 0.018 tRNA(Glu) [cytoplasm] + 0.036 tRNA(Phe) [cytoplasm] + 0.015 tRNA(Gly) [cytoplasm] + 0.009 tRNA(His) [cytoplasm] + 0.025 tRNA(Ile) [cytoplasm] + 0.025 tRNA(Lys) [cytoplasm] + 0.046 tRNA(Leu) [cytoplasm] + 0.013 tRNA(Met) [cytoplasm] + 0.015 tRNA(Asn) [cytoplasm] + 0.012 tRNA(Pro) [cytoplasm] + 0.012 tRNA(Gln) [cytoplasm] + 0.02 tRNA(Arg) [cytoplasm] + 0.032 tRNA(Ser) [cytoplasm] + 0.021 tRNA(Thr) [cytoplasm] + 0.032 tRNA(Val) [cytoplasm] + 0.011 tRNA(Trp) [cytoplasm] + 0.024 tRNA(Tyr) [cytoplasm] + 0.411 capacity pm_translation [cytoplasm] + 0.411 ADP [cytoplasm] + 0.02055 capacity pm_folding [cytoplasm] + macromolecule YHL003C (P38703) [endoplasmic reticulum] | several | - | - | -
V_EC_CERS126er_iso1: CERS126er_iso1_enzyme concentration (µmol) | 2 macromolecule YHL003C (P38703) [endoplasmic reticulum] + 2 macromolecule YMR298W (Q03579) [endoplasmic reticulum] + 21.0927 fwd efficiency CERS126er_iso1_enzyme [cytoplasm] → 1.122 compartment density for er [endoplasmic reticulum] + 1.122 compartment density for cell [cell] | several | - | LAG1 and LIP1 | -
V_EC_CERS226er_iso1: CERS226er_iso1_enzyme concentration (µmol) | 2 macromolecule YHL003C (P38703) [endoplasmic reticulum] + 2 macromolecule YMR298W (Q03579) [endoplasmic reticulum] + 31.644 fwd efficiency CERS226er_iso1_enzyme [cytoplasm] → 1.122 compartment density for er [endoplasmic reticulum] + 1.122 compartment density for cell [cell] | several | - | LAG1 and LIP1 | -
V_EC_CERS224er_iso1: CERS224er_iso1_enzyme concentration (µmol) | 2 macromolecule YHL003C (P38703) [endoplasmic reticulum] + 2 macromolecule YMR298W (Q03579) [endoplasmic reticulum] + 21.0927 fwd efficiency CERS224er_iso1_enzyme [cytoplasm] → 1.122 compartment density for er [endoplasmic reticulum] + 1.122 compartment density for cell [cell] | several | - | LAG1 and LIP1 | -
V_EC_CERS124er_iso1: CERS124er_iso1_enzyme concentration (µmol) | 2 macromolecule YHL003C (P38703) [endoplasmic reticulum] + 2 macromolecule YMR298W (Q03579) [endoplasmic reticulum] + 21.0927 fwd efficiency CERS124er_iso1_enzyme [cytoplasm] → 1.122 compartment density for er [endoplasmic reticulum] + 1.122 compartment density for cell [cell] | several | - | LAG1 and LIP1 | -
PROD_YHL004W: production reaction for YHL004W (µmol) | 0.024 Ala-tRNA(Ala) [cytoplasm] + 0.788 GTP [cytoplasm] + 1.576 H2O [cytoplasm] + 0.018 Asp-tRNA(Asp) [cytoplasm] + 0.027 Glu-tRNA(Glu) [cytoplasm] + 0.01 Phe-tRNA(Phe) [cytoplasm] + 0.02 Gly-tRNA(Gly) [cytoplasm] + 0.006 His-tRNA(His) [cytoplasm] + 0.021 Ile-tRNA(Ile) [cytoplasm] + 0.025 Lys-tRNA(Lys) [cytoplasm] + 0.049 Leu-tRNA(Leu) [cytoplasm] + 0.004 Met-tRNA(Met) [cytoplasm] + 0.025 Asn-tRNA(Asn) [cytoplasm] + 0.022 Pro-tRNA(Pro) [cytoplasm] + 0.02 Gln-tRNA(Gln) [cytoplasm] + 0.023 Arg-tRNA(Arg) [cytoplasm] + 0.04 Ser-tRNA(Ser) [cytoplasm] + 0.026 Thr-tRNA(Thr) [cytoplasm] + 0.017 Val-tRNA(Val) [cytoplasm] + 0.003 Trp-tRNA(Trp) [cytoplasm] + 0.014 Tyr-tRNA(Tyr) [cytoplasm] + 0.788 ATP [cytoplasm] + 0.394 ATP [mitochondrion] + 0.394 H2O [mitochondrion] → 0.024 tRNA(Ala) [cytoplasm] + 0.788 GDP [cytoplasm] + 1.576 phosphate [cytoplasm] + 1.97 H+ [cytoplasm] + 0.018 tRNA(Asp) [cytoplasm] + 0.027 tRNA(Glu) [cytoplasm] + 0.01 tRNA(Phe) [cytoplasm] + 0.02 tRNA(Gly) [cytoplasm] + 0.006 tRNA(His) [cytoplasm] + 0.021 tRNA(Ile) [cytoplasm] + 0.025 tRNA(Lys) [cytoplasm] + 0.049 tRNA(Leu) [cytoplasm] + 0.004 tRNA(Met) [cytoplasm] + 0.025 tRNA(Asn) [cytoplasm] + 0.022 tRNA(Pro) [cytoplasm] + 0.02 tRNA(Gln) [cytoplasm] + 0.023 tRNA(Arg) [cytoplasm] + 0.04 tRNA(Ser) [cytoplasm] + 0.026 tRNA(Thr) [cytoplasm] + 0.017 tRNA(Val) [cytoplasm] + 0.003 tRNA(Trp) [cytoplasm] + 0.014 tRNA(Tyr) [cytoplasm] + 0.394 capacity pm_translation [cytoplasm] + 0.788 ADP [cytoplasm] + 0.0197 capacity pm_folding [cytoplasm] + 0.0197 capacity pm_tom_translocation [cytoplasm] + 0.394 ADP [mitochondrion] + 0.394 phosphate [mitochondrion] + 0.394 H+ [mitochondrion] + 0.0197 capacity pm_tim23_translocation [cytoplasm] + macromolecule YHL004W (P32902) [mitochondrion] | several | - | - | -
PROD_YHL011C: production reaction for YHL011C (µmol) | 0.031 Ala-tRNA(Ala) + 0.64 GTP + 0.96 H2O + 0.005 Cys-tRNA(Cys) + 0.023 Asp-tRNA(Asp) + 0.015 Glu-tRNA(Glu) + 0.008 Phe-tRNA(Phe) + 0.015 Gly-tRNA(Gly) + 0.006 His-tRNA(His) + 0.032 Ile-tRNA(Ile) + 0.02 Lys-tRNA(Lys) + 0.03 Leu-tRNA(Leu) + 0.008 Met-tRNA(Met) + 0.016 Asn-tRNA(Asn) + 0.012 Pro-tRNA(Pro) + 0.006 Gln-tRNA(Gln) + 0.021 Arg-tRNA(Arg) + 0.023 Ser-tRNA(Ser) + 0.017 Thr-tRNA(Thr) + 0.026 Val-tRNA(Val) + 0.006 Tyr-tRNA(Tyr) + 0.32 ATP → 0.031 tRNA(Ala) + 0.64 GDP + 0.96 phosphate + 1.28 H+ + 0.005 tRNA(Cys) + 0.023 tRNA(Asp) + 0.015 tRNA(Glu) + 0.008 tRNA(Phe) + 0.015 tRNA(Gly) + 0.006 tRNA(His) + 0.032 tRNA(Ile) + 0.02 tRNA(Lys) + 0.03 tRNA(Leu) + 0.008 tRNA(Met) + 0.016 tRNA(Asn) + 0.012 tRNA(Pro) + 0.006 tRNA(Gln) + 0.021 tRNA(Arg) + 0.023 tRNA(Ser) + 0.017 tRNA(Thr) + 0.026 tRNA(Val) + 0.006 tRNA(Tyr) + 0.32 capacity pm_translation + 0.32 ADP + 0.016 capacity pm_folding + macromolecule YHL011C (P38689) | cytoplasm | - | - | -
V_EC_PRPPS_iso5: PRPPS_iso5_enzyme concentration (µmol) | macromolecule YHL011C (P38689) [cytoplasm] + macromolecule YKL181W (P32895) [cytoplasm] + 58.9618 fwd efficiency PRPPS_iso5_enzyme [cytoplasm] → 0.747 compartment density for c [cytoplasm] + 0.747 compartment density for cell [cell] | several | - | PRS3 and PRS1 | -
PROD_YHL015W: production reaction for YHL015W (µmol) | 0.003 Ala-tRNA(Ala) + 0.242 GTP + 0.363 H2O + 0.003 Asp-tRNA(Asp) + 0.012 Glu-tRNA(Glu) + 0.001 Phe-tRNA(Phe) + 0.004 Gly-tRNA(Gly) + 0.002 His-tRNA(His) + 0.012 Ile-tRNA(Ile) + 0.014 Lys-tRNA(Lys) + 0.006 Leu-tRNA(Leu) + 0.002 Met-tRNA(Met) + 0.006 Asn-tRNA(Asn) + 0.005 Pro-tRNA(Pro) + 0.011 Gln-tRNA(Gln) + 0.006 Arg-tRNA(Arg) + 0.007 Ser-tRNA(Ser) + 0.01 Thr-tRNA(Thr) + 0.014 Val-tRNA(Val) + 0.001 Trp-tRNA(Trp) + 0.002 Tyr-tRNA(Tyr) + 0.121 ATP → 0.003 tRNA(Ala) + 0.242 GDP + 0.363 phosphate + 0.484 H+ + 0.003 tRNA(Asp) + 0.012 tRNA(Glu) + 0.001 tRNA(Phe) + 0.004 tRNA(Gly) + 0.002 tRNA(His) + 0.012 tRNA(Ile) + 0.014 tRNA(Lys) + 0.006 tRNA(Leu) + 0.002 tRNA(Met) + 0.006 tRNA(Asn) + 0.005 tRNA(Pro) + 0.011 tRNA(Gln) + 0.006 tRNA(Arg) + 0.007 tRNA(Ser) + 0.01 tRNA(Thr) + 0.014 tRNA(Val) + 0.001 tRNA(Trp) + 0.002 tRNA(Tyr) + 0.121 capacity pm_translation + 0.121 ADP + 0.00605 capacity pm_folding + macromolecule YHL015W (P38701) | cytoplasm | - | - | -
PROD_YHL016C: production reaction for YHL016C (µmol) | 0.072 Ala-tRNA(Ala) [cytoplasm] + 1.47 GTP [cytoplasm] + 5.145 H2O [cytoplasm] + 0.011 Cys-tRNA(Cys) [cytoplasm] + 0.028 Asp-tRNA(Asp) [cytoplasm] + 0.032 Glu-tRNA(Glu) [cytoplasm] + 0.039 Phe-tRNA(Phe) [cytoplasm] + 0.055 Gly-tRNA(Gly) [cytoplasm] + 0.009 His-tRNA(His) [cytoplasm] + 0.057 Ile-tRNA(Ile) [cytoplasm] + 0.032 Lys-tRNA(Lys) [cytoplasm] + 0.076 Leu-tRNA(Leu) [cytoplasm] + 0.026 Met-tRNA(Met) [cytoplasm] + 0.023 Asn-tRNA(Asn) [cytoplasm] + 0.027 Pro-tRNA(Pro) [cytoplasm] + 0.02 Gln-tRNA(Gln) [cytoplasm] + 0.017 Arg-tRNA(Arg) [cytoplasm] + 0.053 Ser-tRNA(Ser) [cytoplasm] + 0.049 Thr-tRNA(Thr) [cytoplasm] + 0.059 Val-tRNA(Val) [cytoplasm] + 0.012 Trp-tRNA(Trp) [cytoplasm] + 0.038 Tyr-tRNA(Tyr) [cytoplasm] + 3.675 ATP [cytoplasm] + 0.001 GPI anchored protein (1 short and 1 long chain FAs) [endoplasmic reticulum] + 0.002 protein N-glycosylated [cell envelope] → 0.072 tRNA(Ala) [cytoplasm] + 1.47 GDP [cytoplasm] + 5.145 phosphate [cytoplasm] + 5.88 H+ [cytoplasm] + 0.011 tRNA(Cys) [cytoplasm] + 0.028 tRNA(Asp) [cytoplasm] + 0.032 tRNA(Glu) [cytoplasm] + 0.039 tRNA(Phe) [cytoplasm] + 0.055 tRNA(Gly) [cytoplasm] + 0.009 tRNA(His) [cytoplasm] + 0.057 tRNA(Ile) [cytoplasm] + 0.032 tRNA(Lys) [cytoplasm] + 0.076 tRNA(Leu) [cytoplasm] + 0.026 tRNA(Met) [cytoplasm] + 0.023 tRNA(Asn) [cytoplasm] + 0.027 tRNA(Pro) [cytoplasm] + 0.02 tRNA(Gln) [cytoplasm] + 0.017 tRNA(Arg) [cytoplasm] + 0.053 tRNA(Ser) [cytoplasm] + 0.049 tRNA(Thr) [cytoplasm] + 0.059 tRNA(Val) [cytoplasm] + 0.012 tRNA(Trp) [cytoplasm] + 0.038 tRNA(Tyr) [cytoplasm] + 0.735 capacity pm_translation [cytoplasm] + 3.675 ADP [cytoplasm] + 0.03675 capacity pm_folding [cytoplasm] + 0.003 protein [endoplasmic reticulum] + 0.735 capacity pm_secretion [cytoplasm] + macromolecule YHL016C (P33413) [cell envelope] | several | - | - | -
V_EC_UREA2t2: UREA2t2_enzyme concentration (µmol) | macromolecule YHL016C (P33413) [cell envelope] → 0.735 compartment density for ce [cell envelope] + 0.735 compartment density for cell [cell] | several | - | DUR3 | -
V_EC_SPMDt3i_iso2: SPMDt3i_iso2_enzyme concentration (µmol) | macromolecule YHL016C (P33413) [cell envelope] → 0.735 compartment density for ce [cell envelope] + 0.735 compartment density for cell [cell] | several | - | DUR3 | -
PROD_YHL018W: production reaction for YHL018W (µmol) | 0.005 Ala-tRNA(Ala) [cytoplasm] + 0.24 GTP [cytoplasm] + 0.48 H2O [cytoplasm] + 0.001 Cys-tRNA(Cys) [cytoplasm] + 0.009 Asp-tRNA(Asp) [cytoplasm] + 0.006 Glu-tRNA(Glu) [cytoplasm] + 0.002 Phe-tRNA(Phe) [cytoplasm] + 0.005 Gly-tRNA(Gly) [cytoplasm] + 0.008 His-tRNA(His) [cytoplasm] + 0.008 Ile-tRNA(Ile) [cytoplasm] + 0.01 Lys-tRNA(Lys) [cytoplasm] + 0.012 Leu-tRNA(Leu) [cytoplasm] + 0.004 Met-tRNA(Met) [cytoplasm] + 0.002 Asn-tRNA(Asn) [cytoplasm] + 0.004 Pro-tRNA(Pro) [cytoplasm] + 0.002 Gln-tRNA(Gln) [cytoplasm] + 0.007 Arg-tRNA(Arg) [cytoplasm] + 0.008 Ser-tRNA(Ser) [cytoplasm] + 0.013 Thr-tRNA(Thr) [cytoplasm] + 0.006 Val-tRNA(Val) [cytoplasm] + 0.005 Trp-tRNA(Trp) [cytoplasm] + 0.003 Tyr-tRNA(Tyr) [cytoplasm] + 0.24 ATP [cytoplasm] + 0.12 ATP [mitochondrion] + 0.12 H2O [mitochondrion] → 0.005 tRNA(Ala) [cytoplasm] + 0.24 GDP [cytoplasm] + 0.48 phosphate [cytoplasm] + 0.6 H+ [cytoplasm] + 0.001 tRNA(Cys) [cytoplasm] + 0.009 tRNA(Asp) [cytoplasm] + 0.006 tRNA(Glu) [cytoplasm] + 0.002 tRNA(Phe) [cytoplasm] + 0.005 tRNA(Gly) [cytoplasm] + 0.008 tRNA(His) [cytoplasm] + 0.008 tRNA(Ile) [cytoplasm] + 0.01 tRNA(Lys) [cytoplasm] + 0.012 tRNA(Leu) [cytoplasm] + 0.004 tRNA(Met) [cytoplasm] + 0.002 tRNA(Asn) [cytoplasm] + 0.004 tRNA(Pro) [cytoplasm] + 0.002 tRNA(Gln) [cytoplasm] + 0.007 tRNA(Arg) [cytoplasm] + 0.008 tRNA(Ser) [cytoplasm] + 0.013 tRNA(Thr) [cytoplasm] + 0.006 tRNA(Val) [cytoplasm] + 0.005 tRNA(Trp) [cytoplasm] + 0.003 tRNA(Tyr) [cytoplasm] + 0.12 capacity pm_translation [cytoplasm] + 0.24 ADP [cytoplasm] + 0.006 capacity pm_folding [cytoplasm] + 0.006 capacity pm_tom_translocation [cytoplasm] + 0.12 ADP [mitochondrion] + 0.12 phosphate [mitochondrion] + 0.12 H+ [mitochondrion] + 0.006 capacity pm_tim23_translocation [cytoplasm] + macromolecule YHL018W (P38744) [mitochondrion] | several | - | - | -
V_EC_r_4189: r_4189_enzyme concentration (µmol) | macromolecule YHL018W (P38744) [mitochondrion] + 5.094 fwd efficiency r_4189_enzyme [cytoplasm] + 5.094 rev efficiency r_4189_enzyme [cytoplasm] → 0.12 compartment density for m [mitochondrion] + 0.12 compartment density for cell [cell] | several | - | MCO14 | -
PROD_YHL032C: production reaction for YHL032C (µmol) | 0.048 Ala-tRNA(Ala) + 1.418 GTP + 2.127 H2O + 0.012 Cys-tRNA(Cys) + 0.039 Asp-tRNA(Asp) + 0.042 Glu-tRNA(Glu) + 0.031 Phe-tRNA(Phe) + 0.046 Gly-tRNA(Gly) + 0.013 His-tRNA(His) + 0.039 Ile-tRNA(Ile) + 0.048 Lys-tRNA(Lys) + 0.065 Leu-tRNA(Leu) + 0.017 Met-tRNA(Met) + 0.026 Asn-tRNA(Asn) + 0.034 Pro-tRNA(Pro) + 0.03 Gln-tRNA(Gln) + 0.037 Arg-tRNA(Arg) + 0.059 Ser-tRNA(Ser) + 0.039 Thr-tRNA(Thr) + 0.046 Val-tRNA(Val) + 0.017 Trp-tRNA(Trp) + 0.021 Tyr-tRNA(Tyr) + 0.709 ATP → 0.048 tRNA(Ala) + 1.418 GDP + 2.127 phosphate + 2.836 H+ + 0.012 tRNA(Cys) + 0.039 tRNA(Asp) + 0.042 tRNA(Glu) + 0.031 tRNA(Phe) + 0.046 tRNA(Gly) + 0.013 tRNA(His) + 0.039 tRNA(Ile) + 0.048 tRNA(Lys) + 0.065 tRNA(Leu) + 0.017 tRNA(Met) + 0.026 tRNA(Asn) + 0.034 tRNA(Pro) + 0.03 tRNA(Gln) + 0.037 tRNA(Arg) + 0.059 tRNA(Ser) + 0.039 tRNA(Thr) + 0.046 tRNA(Val) + 0.017 tRNA(Trp) + 0.021 tRNA(Tyr) + 0.709 capacity pm_translation + 0.709 ADP + 0.03545 capacity pm_folding + macromolecule YHL032C (P32190) | cytoplasm | - | - | -
V_EC_GLYK: GLYK_enzyme concentration (µmol) | macromolecule YHL032C (P32190) [cytoplasm] + 92.43 fwd efficiency GLYK_enzyme [cytoplasm] → 0.709 compartment density for c [cytoplasm] + 0.709 compartment density for cell [cell] | several | - | GUT1 | -
PROD_YHL033C: production reaction for YHL033C (µmol) | 0.035 Ala-tRNA(Ala) + 0.512 GTP + 0.768 H2O + 0.001 Cys-tRNA(Cys) + 0.01 Asp-tRNA(Asp) + 0.013 Glu-tRNA(Glu) + 0.007 Phe-tRNA(Phe) + 0.013 Gly-tRNA(Gly) + 0.003 His-tRNA(His) + 0.01 Ile-tRNA(Ile) + 0.036 Lys-tRNA(Lys) + 0.02 Leu-tRNA(Leu) + 0.003 Met-tRNA(Met) + 0.013 Asn-tRNA(Asn) + 0.015 Pro-tRNA(Pro) + 0.009 Gln-tRNA(Gln) + 0.012 Arg-tRNA(Arg) + 0.011 Ser-tRNA(Ser) + 0.014 Thr-tRNA(Thr) + 0.021 Val-tRNA(Val) + 0.002 Trp-tRNA(Trp) + 0.008 Tyr-tRNA(Tyr) + 0.256 ATP → 0.035 tRNA(Ala) + 0.512 GDP + 0.768 phosphate + 1.024 H+ + 0.001 tRNA(Cys) + 0.01 tRNA(Asp) + 0.013 tRNA(Glu) + 0.007 tRNA(Phe) + 0.013 tRNA(Gly) + 0.003 tRNA(His) + 0.01 tRNA(Ile) + 0.036 tRNA(Lys) + 0.02 tRNA(Leu) + 0.003 tRNA(Met) + 0.013 tRNA(Asn) + 0.015 tRNA(Pro) + 0.009 tRNA(Gln) + 0.012 tRNA(Arg) + 0.011 tRNA(Ser) + 0.014 tRNA(Thr) + 0.021 tRNA(Val) + 0.002 tRNA(Trp) + 0.008 tRNA(Tyr) + 0.256 capacity pm_translation + 0.256 ADP + 0.0128 capacity pm_folding + macromolecule YHL033C (P17076) | cytoplasm | - | - | -
PROD_YHL036W: production reaction for YHL036W (µmol) | 0.033 Ala-tRNA(Ala) [cytoplasm] + 1.092 GTP [cytoplasm] + 3.822 H2O [cytoplasm] + 0.009 Cys-tRNA(Cys) [cytoplasm] + 0.013 Asp-tRNA(Asp) [cytoplasm] + 0.019 Glu-tRNA(Glu) [cytoplasm] + 0.051 Phe-tRNA(Phe) [cytoplasm] + 0.04 Gly-tRNA(Gly) [cytoplasm] + 0.008 His-tRNA(His) [cytoplasm] + 0.047 Ile-tRNA(Ile) [cytoplasm] + 0.028 Lys-tRNA(Lys) [cytoplasm] + 0.061 Leu-tRNA(Leu) [cytoplasm] + 0.013 Met-tRNA(Met) [cytoplasm] + 0.016 Asn-tRNA(Asn) [cytoplasm] + 0.024 Pro-tRNA(Pro) [cytoplasm] + 0.009 Gln-tRNA(Gln) [cytoplasm] + 0.013 Arg-tRNA(Arg) [cytoplasm] + 0.052 Ser-tRNA(Ser) [cytoplasm] + 0.027 Thr-tRNA(Thr) [cytoplasm] + 0.053 Val-tRNA(Val) [cytoplasm] + 0.01 Trp-tRNA(Trp) [cytoplasm] + 0.02 Tyr-tRNA(Tyr) [cytoplasm] + 2.73 ATP [cytoplasm] + 0.001 GPI anchored protein (1 short and 1 long chain FAs) [endoplasmic reticulum] + 0.002 protein N-glycosylated [cell envelope] → 0.033 tRNA(Ala) [cytoplasm] + 1.092 GDP [cytoplasm] + 3.822 phosphate [cytoplasm] + 4.368 H+ [cytoplasm] + 0.009 tRNA(Cys) [cytoplasm] + 0.013 tRNA(Asp) [cytoplasm] + 0.019 tRNA(Glu) [cytoplasm] + 0.051 tRNA(Phe) [cytoplasm] + 0.04 tRNA(Gly) [cytoplasm] + 0.008 tRNA(His) [cytoplasm] + 0.047 tRNA(Ile) [cytoplasm] + 0.028 tRNA(Lys) [cytoplasm] + 0.061 tRNA(Leu) [cytoplasm] + 0.013 tRNA(Met) [cytoplasm] + 0.016 tRNA(Asn) [cytoplasm] + 0.024 tRNA(Pro) [cytoplasm] + 0.009 tRNA(Gln) [cytoplasm] + 0.013 tRNA(Arg) [cytoplasm] + 0.052 tRNA(Ser) [cytoplasm] + 0.027 tRNA(Thr) [cytoplasm] + 0.053 tRNA(Val) [cytoplasm] + 0.01 tRNA(Trp) [cytoplasm] + 0.02 tRNA(Tyr) [cytoplasm] + 0.546 capacity pm_translation [cytoplasm] + 2.73 ADP [cytoplasm] + 0.0273 capacity pm_folding [cytoplasm] + 0.003 protein [endoplasmic reticulum] + 0.546 capacity pm_secretion [cytoplasm] + macromolecule YHL036W (P38734) [cell envelope] | several | - | - | -
V_EC_METt2r_iso6: METt2r_iso6_enzyme concentration (µmol) | macromolecule YHL036W (P38734) [cell envelope] → 0.546 compartment density for ce [cell envelope] + 0.546 compartment density for cell [cell] | several | - | MUP3 | -
PROD_YHR001W_A: production reaction for YHR001W-A (µmol) | 0.004 Ala-tRNA(Ala) [cytoplasm] + 0.154 GTP [cytoplasm] + 0.308 H2O [cytoplasm] + 0.003 Asp-tRNA(Asp) [cytoplasm] + 0.003 Glu-tRNA(Glu) [cytoplasm] + 0.004 Phe-tRNA(Phe) [cytoplasm] + 0.007 Gly-tRNA(Gly) [cytoplasm] + 0.003 His-tRNA(His) [cytoplasm] + 0.001 Ile-tRNA(Ile) [cytoplasm] + 0.005 Lys-tRNA(Lys) [cytoplasm] + 0.013 Leu-tRNA(Leu) [cytoplasm] + 0.003 Met-tRNA(Met) [cytoplasm] + 0.002 Asn-tRNA(Asn) [cytoplasm] + 0.007 Pro-tRNA(Pro) [cytoplasm] + 0.001 Gln-tRNA(Gln) [cytoplasm] + 0.002 Arg-tRNA(Arg) [cytoplasm] + 0.006 Ser-tRNA(Ser) [cytoplasm] + 0.007 Thr-tRNA(Thr) [cytoplasm] + 0.001 Val-tRNA(Val) [cytoplasm] + 0.002 Trp-tRNA(Trp) [cytoplasm] + 0.003 Tyr-tRNA(Tyr) [cytoplasm] + 0.154 ATP [cytoplasm] + 0.077 ATP [mitochondrion] + 0.077 H2O [mitochondrion] → 0.004 tRNA(Ala) [cytoplasm] + 0.154 GDP [cytoplasm] + 0.308 phosphate [cytoplasm] + 0.385 H+ [cytoplasm] + 0.003 tRNA(Asp) [cytoplasm] + 0.003 tRNA(Glu) [cytoplasm] + 0.004 tRNA(Phe) [cytoplasm] + 0.007 tRNA(Gly) [cytoplasm] + 0.003 tRNA(His) [cytoplasm] + 0.001 tRNA(Ile) [cytoplasm] + 0.005 tRNA(Lys) [cytoplasm] + 0.013 tRNA(Leu) [cytoplasm] + 0.003 tRNA(Met) [cytoplasm] + 0.002 tRNA(Asn) [cytoplasm] + 0.007 tRNA(Pro) [cytoplasm] + 0.001 tRNA(Gln) [cytoplasm] + 0.002 tRNA(Arg) [cytoplasm] + 0.006 tRNA(Ser) [cytoplasm] + 0.007 tRNA(Thr) [cytoplasm] + 0.001 tRNA(Val) [cytoplasm] + 0.002 tRNA(Trp) [cytoplasm] + 0.003 tRNA(Tyr) [cytoplasm] + 0.077 capacity pm_translation [cytoplasm] + 0.154 ADP [cytoplasm] + 0.00385 capacity pm_folding [cytoplasm] + 0.00385 capacity pm_tom_translocation [cytoplasm] + 0.077 ADP [mitochondrion] + 0.077 phosphate [mitochondrion] + 0.077 H+ [mitochondrion] + 0.00385 capacity pm_tim22_translocation [cytoplasm] + macromolecule YHR001W-A (P37299) [mitochondrial membrane] | several | - | - | -
PROD_YHR002W: production reaction for YHR002W (µmol) | 0.024 Ala-tRNA(Ala) [cytoplasm] + 0.714 GTP [cytoplasm] + 1.428 H2O [cytoplasm] + 0.005 Cys-tRNA(Cys) [cytoplasm] + 0.014 Asp-tRNA(Asp) [cytoplasm] + 0.016 Glu-tRNA(Glu) [cytoplasm] + 0.023 Phe-tRNA(Phe) [cytoplasm] + 0.023 Gly-tRNA(Gly) [cytoplasm] + 0.011 His-tRNA(His) [cytoplasm] + 0.029 Ile-tRNA(Ile) [cytoplasm] + 0.023 Lys-tRNA(Lys) [cytoplasm] + 0.03 Leu-tRNA(Leu) [cytoplasm] + 0.006 Met-tRNA(Met) [cytoplasm] + 0.011 Asn-tRNA(Asn) [cytoplasm] + 0.016 Pro-tRNA(Pro) [cytoplasm] + 0.009 Gln-tRNA(Gln) [cytoplasm] + 0.024 Arg-tRNA(Arg) [cytoplasm] + 0.029 Ser-tRNA(Ser) [cytoplasm] + 0.018 Thr-tRNA(Thr) [cytoplasm] + 0.022 Val-tRNA(Val) [cytoplasm] + 0.006 Trp-tRNA(Trp) [cytoplasm] + 0.018 Tyr-tRNA(Tyr) [cytoplasm] + 0.714 ATP [cytoplasm] + 0.357 ATP [mitochondrion] + 0.357 H2O [mitochondrion] → 0.024 tRNA(Ala) [cytoplasm] + 0.714 GDP [cytoplasm] + 1.428 phosphate [cytoplasm] + 1.785 H+ [cytoplasm] + 0.005 tRNA(Cys) [cytoplasm] + 0.014 tRNA(Asp) [cytoplasm] + 0.016 tRNA(Glu) [cytoplasm] + 0.023 tRNA(Phe) [cytoplasm] + 0.023 tRNA(Gly) [cytoplasm] + 0.011 tRNA(His) [cytoplasm] + 0.029 tRNA(Ile) [cytoplasm] + 0.023 tRNA(Lys) [cytoplasm] + 0.03 tRNA(Leu) [cytoplasm] + 0.006 tRNA(Met) [cytoplasm] + 0.011 tRNA(Asn) [cytoplasm] + 0.016 tRNA(Pro) [cytoplasm] + 0.009 tRNA(Gln) [cytoplasm] + 0.024 tRNA(Arg) [cytoplasm] + 0.029 tRNA(Ser) [cytoplasm] + 0.018 tRNA(Thr) [cytoplasm] + 0.022 tRNA(Val) [cytoplasm] + 0.006 tRNA(Trp) [cytoplasm] + 0.018 tRNA(Tyr) [cytoplasm] + 0.357 capacity pm_translation [cytoplasm] + 0.714 ADP [cytoplasm] + 0.01785 capacity pm_folding [cytoplasm] + 0.01785 capacity pm_tom_translocation [cytoplasm] + 0.357 ADP [mitochondrion] + 0.357 phosphate [mitochondrion] + 0.357 H+ [mitochondrion] + 0.01785 capacity pm_tim22_translocation [cytoplasm] + macromolecule YHR002W (P38702) [mitochondrial membrane] | several | - | - | -
V_EC_tx_coa_mm2c: tx_coa_mm2c_enzyme concentration (µmol) | macromolecule YHR002W (P38702) [mitochondrial membrane] + 45 fwd efficiency tx_coa_mm2c_enzyme [cytoplasm] + 45 rev efficiency tx_coa_mm2c_enzyme [cytoplasm] → 0.357 compartment density for mm [mitochondrial membrane] + 0.357 compartment density for cell [cell] | several | - | LEU5 | -
V_EC_COAtim: COAtim_enzyme concentration (µmol) | macromolecule YHR002W (P38702) [mitochondrial membrane] + 45 fwd efficiency COAtim_enzyme [cytoplasm] → 0.357 compartment density for mm [mitochondrial membrane] + 0.357 compartment density for cell [cell] | several | - | LEU5 | -
PROD_YHR005C_A: production reaction for YHR005C-A (µmol) | 0.006 Ala-tRNA(Ala) + 0.186 GTP + 0.279 H2O + 0.004 Cys-tRNA(Cys) + 0.003 Asp-tRNA(Asp) + 0.007 Glu-tRNA(Glu) + 0.006 Phe-tRNA(Phe) + 0.008 Gly-tRNA(Gly) + 0.002 Ile-tRNA(Ile) + 0.008 Lys-tRNA(Lys) + 0.007 Leu-tRNA(Leu) + 0.004 Met-tRNA(Met) + 0.009 Asn-tRNA(Asn) + 0.001 Pro-tRNA(Pro) + 0.008 Gln-tRNA(Gln) + 0.001 Arg-tRNA(Arg) + 0.008 Ser-tRNA(Ser) + 0.003 Thr-tRNA(Thr) + 0.005 Val-tRNA(Val) + 0.003 Tyr-tRNA(Tyr) + 0.093 ATP → 0.006 tRNA(Ala) + 0.186 GDP + 0.279 phosphate + 0.372 H+ + 0.004 tRNA(Cys) + 0.003 tRNA(Asp) + 0.007 tRNA(Glu) + 0.006 tRNA(Phe) + 0.008 tRNA(Gly) + 0.002 tRNA(Ile) + 0.008 tRNA(Lys) + 0.007 tRNA(Leu) + 0.004 tRNA(Met) + 0.009 tRNA(Asn) + 0.001 tRNA(Pro) + 0.008 tRNA(Gln) + 0.001 tRNA(Arg) + 0.008 tRNA(Ser) + 0.003 tRNA(Thr) + 0.005 tRNA(Val) + 0.003 tRNA(Tyr) + 0.093 capacity pm_translation + 0.093 ADP + 0.00465 capacity pm_folding + macromolecule YHR005C-A (P87108) | cytoplasm | - | - | -
PROD_YHR007C: production reaction for YHR007C (µmol) | 0.03 Ala-tRNA(Ala) + 1.06 GTP + 1.59 H2O + 0.004 Cys-tRNA(Cys) + 0.025 Asp-tRNA(Asp) + 0.031 Glu-tRNA(Glu) + 0.027 Phe-tRNA(Phe) + 0.034 Gly-tRNA(Gly) + 0.018 His-tRNA(His) + 0.033 Ile-tRNA(Ile) + 0.037 Lys-tRNA(Lys) + 0.052 Leu-tRNA(Leu) + 0.018 Met-tRNA(Met) + 0.018 Asn-tRNA(Asn) + 0.03 Pro-tRNA(Pro) + 0.017 Gln-tRNA(Gln) + 0.025 Arg-tRNA(Arg) + 0.032 Ser-tRNA(Ser) + 0.028 Thr-tRNA(Thr) + 0.035 Val-tRNA(Val) + 0.007 Trp-tRNA(Trp) + 0.029 Tyr-tRNA(Tyr) + 0.001 heme a + 0.53 ATP → 0.03 tRNA(Ala) + 1.06 GDP + 1.59 phosphate + 2.12 H+ + 0.004 tRNA(Cys) + 0.025 tRNA(Asp) + 0.031 tRNA(Glu) + 0.027 tRNA(Phe) + 0.034 tRNA(Gly) + 0.018 tRNA(His) + 0.033 tRNA(Ile) + 0.037 tRNA(Lys) + 0.052 tRNA(Leu) + 0.018 tRNA(Met) + 0.018 tRNA(Asn) + 0.03 tRNA(Pro) + 0.017 tRNA(Gln) + 0.025 tRNA(Arg) + 0.032 tRNA(Ser) + 0.028 tRNA(Thr) + 0.035 tRNA(Val) + 0.007 tRNA(Trp) + 0.029 tRNA(Tyr) + 0.53 capacity pm_translation + 0.53 ADP + 0.0265 capacity pm_folding + macromolecule YHR007C (P10614) | cytoplasm | - | - | -
V_EC_LNS14DM: LNS14DM_enzyme concentration (µmol) | macromolecule YHR007C (P10614) [cytoplasm] + macromolecule YHR042W (P16603) [cytoplasm] + 14.0143 fwd efficiency LNS14DM_enzyme [cytoplasm] → 1.221 compartment density for c [cytoplasm] + 1.221 compartment density for cell [cell] | several | - | ERG11 and NCP1 | -
PROD_YHR008C: production reaction for YHR008C (µmol) | 0.024 Ala-tRNA(Ala) [cytoplasm] + 0.466 GTP [cytoplasm] + 0.932 H2O [cytoplasm] + 0.001 Cys-tRNA(Cys) [cytoplasm] + 0.011 Asp-tRNA(Asp) [cytoplasm] + 0.011 Glu-tRNA(Glu) [cytoplasm] + 0.011 Phe-tRNA(Phe) [cytoplasm] + 0.02 Gly-tRNA(Gly) [cytoplasm] + 0.006 His-tRNA(His) [cytoplasm] + 0.011 Ile-tRNA(Ile) [cytoplasm] + 0.019 Lys-tRNA(Lys) [cytoplasm] + 0.023 Leu-tRNA(Leu) [cytoplasm] + 0.002 Met-tRNA(Met) [cytoplasm] + 0.015 Asn-tRNA(Asn) [cytoplasm] + 0.009 Pro-tRNA(Pro) [cytoplasm] + 0.013 Gln-tRNA(Gln) [cytoplasm] + 0.005 Arg-tRNA(Arg) [cytoplasm] + 0.01 Ser-tRNA(Ser) [cytoplasm] + 0.016 Thr-tRNA(Thr) [cytoplasm] + 0.012 Val-tRNA(Val) [cytoplasm] + 0.006 Trp-tRNA(Trp) [cytoplasm] + 0.008 Tyr-tRNA(Tyr) [cytoplasm] + 0.001 Mn(2+) [cytoplasm] + 0.466 ATP [cytoplasm] + 0.233 ATP [mitochondrion] + 0.233 H2O [mitochondrion] → 0.024 tRNA(Ala) [cytoplasm] + 0.466 GDP [cytoplasm] + 0.932 phosphate [cytoplasm] + 1.165 H+ [cytoplasm] + 0.001 tRNA(Cys) [cytoplasm] + 0.011 tRNA(Asp) [cytoplasm] + 0.011 tRNA(Glu) [cytoplasm] + 0.011 tRNA(Phe) [cytoplasm] + 0.02 tRNA(Gly) [cytoplasm] + 0.006 tRNA(His) [cytoplasm] + 0.011 tRNA(Ile) [cytoplasm] + 0.019 tRNA(Lys) [cytoplasm] + 0.023 tRNA(Leu) [cytoplasm] + 0.002 tRNA(Met) [cytoplasm] + 0.015 tRNA(Asn) [cytoplasm] + 0.009 tRNA(Pro) [cytoplasm] + 0.013 tRNA(Gln) [cytoplasm] + 0.005 tRNA(Arg) [cytoplasm] + 0.01 tRNA(Ser) [cytoplasm] + 0.016 tRNA(Thr) [cytoplasm] + 0.012 tRNA(Val) [cytoplasm] + 0.006 tRNA(Trp) [cytoplasm] + 0.008 tRNA(Tyr) [cytoplasm] + 0.233 capacity pm_translation [cytoplasm] + 0.466 ADP [cytoplasm] + 0.01165 capacity pm_folding [cytoplasm] + 0.01165 capacity pm_tom_translocation [cytoplasm] + 0.233 ADP [mitochondrion] + 0.233 phosphate [mitochondrion] + 0.233 H+ [mitochondrion] + 0.01165 capacity pm_tim23_translocation [cytoplasm] + macromolecule YHR008C (P00447) [mitochondrion] | several | - | - | -
V_EC_SPODMm: SPODMm_enzyme concentration (µmol) | macromolecule YHR008C (P00447) [mitochondrion] + 42.624 fwd efficiency SPODMm_enzyme [cytoplasm] → 0.233 compartment density for m [mitochondrion] + 0.233 compartment density for cell [cell] | several | - | SOD2 | -
PROD_YHR010W: production reaction for YHR010W (µmol) | 0.012 Ala-tRNA(Ala) + 0.272 GTP + 0.408 H2O + 0.002 Asp-tRNA(Asp) + 0.009 Glu-tRNA(Glu) + 0.009 Phe-tRNA(Phe) + 0.008 Gly-tRNA(Gly) + 0.006 His-tRNA(His) + 0.004 Ile-tRNA(Ile) + 0.023 Lys-tRNA(Lys) + 0.007 Leu-tRNA(Leu) + 0.001 Met-tRNA(Met) + 0.003 Asn-tRNA(Asn) + 0.006 Pro-tRNA(Pro) + 0.004 Gln-tRNA(Gln) + 0.008 Arg-tRNA(Arg) + 0.006 Ser-tRNA(Ser) + 0.006 Thr-tRNA(Thr) + 0.017 Val-tRNA(Val) + 0.001 Trp-tRNA(Trp) + 0.004 Tyr-tRNA(Tyr) + 0.136 ATP → 0.012 tRNA(Ala) + 0.272 GDP + 0.408 phosphate + 0.544 H+ + 0.002 tRNA(Asp) + 0.009 tRNA(Glu) + 0.009 tRNA(Phe) + 0.008 tRNA(Gly) + 0.006 tRNA(His) + 0.004 tRNA(Ile) + 0.023 tRNA(Lys) + 0.007 tRNA(Leu) + 0.001 tRNA(Met) + 0.003 tRNA(Asn) + 0.006 tRNA(Pro) + 0.004 tRNA(Gln) + 0.008 tRNA(Arg) + 0.006 tRNA(Ser) + 0.006 tRNA(Thr) + 0.017 tRNA(Val) + 0.001 tRNA(Trp) + 0.004 tRNA(Tyr) + 0.136 capacity pm_translation + 0.136 ADP + 0.0068 capacity pm_folding + macromolecule YHR010W (P0C2H6) | cytoplasm | - | - | -
PROD_YHR011W: production reaction for YHR011W (µmol) | 0.032 Ala-tRNA(Ala) [cytoplasm] + 0.892 GTP [cytoplasm] + 1.784 H2O [cytoplasm] + 0.008 Cys-tRNA(Cys) [cytoplasm] + 0.021 Asp-tRNA(Asp) [cytoplasm] + 0.033 Glu-tRNA(Glu) [cytoplasm] + 0.014 Phe-tRNA(Phe) [cytoplasm] + 0.022 Gly-tRNA(Gly) [cytoplasm] + 0.004 His-tRNA(His) [cytoplasm] + 0.035 Ile-tRNA(Ile) [cytoplasm] + 0.042 Lys-tRNA(Lys) [cytoplasm] + 0.042 Leu-tRNA(Leu) [cytoplasm] + 0.01 Met-tRNA(Met) [cytoplasm] + 0.027 Asn-tRNA(Asn) [cytoplasm] + 0.019 Pro-tRNA(Pro) [cytoplasm] + 0.022 Gln-tRNA(Gln) [cytoplasm] + 0.021 Arg-tRNA(Arg) [cytoplasm] + 0.031 Ser-tRNA(Ser) [cytoplasm] + 0.022 Thr-tRNA(Thr) [cytoplasm] + 0.022 Val-tRNA(Val) [cytoplasm] + 0.004 Trp-tRNA(Trp) [cytoplasm] + 0.015 Tyr-tRNA(Tyr) [cytoplasm] + 0.892 ATP [cytoplasm] + 0.446 ATP [mitochondrion] + 0.446 H2O [mitochondrion] → 0.032 tRNA(Ala) [cytoplasm] + 0.892 GDP [cytoplasm] + 1.784 phosphate [cytoplasm] + 2.23 H+ [cytoplasm] + 0.008 tRNA(Cys) [cytoplasm] + 0.021 tRNA(Asp) [cytoplasm] + 0.033 tRNA(Glu) [cytoplasm] + 0.014 tRNA(Phe) [cytoplasm] + 0.022 tRNA(Gly) [cytoplasm] + 0.004 tRNA(His) [cytoplasm] + 0.035 tRNA(Ile) [cytoplasm] + 0.042 tRNA(Lys) [cytoplasm] + 0.042 tRNA(Leu) [cytoplasm] + 0.01 tRNA(Met) [cytoplasm] + 0.027 tRNA(Asn) [cytoplasm] + 0.019 tRNA(Pro) [cytoplasm] + 0.022 tRNA(Gln) [cytoplasm] + 0.021 tRNA(Arg) [cytoplasm] + 0.031 tRNA(Ser) [cytoplasm] + 0.022 tRNA(Thr) [cytoplasm] + 0.022 tRNA(Val) [cytoplasm] + 0.004 tRNA(Trp) [cytoplasm] + 0.015 tRNA(Tyr) [cytoplasm] + 0.446 capacity pm_translation [cytoplasm] + 0.892 ADP [cytoplasm] + 0.0223 capacity pm_folding [cytoplasm] + 0.0223 capacity pm_tom_translocation [cytoplasm] + 0.446 ADP [mitochondrion] + 0.446 phosphate [mitochondrion] + 0.446 H+ [mitochondrion] + 0.0223 capacity pm_tim23_translocation [cytoplasm] + macromolecule YHR011W (P38705) [mitochondrion] | several | - | - | -
V_EC_SERTRSm: SERTRSm_enzyme concentration (µmol) | macromolecule YHR011W (P38705) [mitochondrion] + 26.1454 fwd efficiency SERTRSm_enzyme [cytoplasm] → 0.446 compartment density for m [mitochondrion] + 0.446 compartment density for cell [cell] | several | - | DIA4 | -